One subsystem of R_hominis (behzadk/ParaGEM), a genome-scale metabolic model of an organism or community that the file does not name: 3 reactions and 5 genes.
The model file names no subsystems; reactions are grouped by the subsystem or pathway that their identifiers have in BiGG, VMH, KEGG or MetaCyc, so a group may be only a fragment of its pathway.

reaction | equation | compartment | EC | gene rule | PMID
Glutamine synthetase | ATP + L-Glutamate + Ammonium => ADP + L-Glutamine + H+ + Phosphate | cytosol | 6.3.1.2 | AEN95625_1 or AEN96176_1 | -
Glutamate synthase (NADPH) | 2-Oxoglutarate + L-Glutamine + H+ + NADPH => 2 L-Glutamate + NADP+ | cytosol | 1.4.1.13 | AEN97040_1 and AEN97041_1 | -
Glutamate dehydrogenase (NADP) | L-Glutamate + H2O + NADP+ <=> 2-Oxoglutarate + H+ + NADPH + Ammonium | cytosol | 1.4.1.4 | AEN97913_1 | -

Subsystem: Glutamate metabolism